Citrate cycle (TCA cycle) in Bifidobacterium breve DSM 20213 = JCM 1192
Subsystem of KBase model GCF_001025175.1, a genome-scale metabolic model of Bifidobacterium breve DSM 20213 = JCM 1192. It holds 6 reactions and 5 genes.
The model file names no subsystems; reactions are grouped by the subsystem or pathway that their identifiers have in BiGG, VMH, KEGG or MetaCyc, so a group may be only a fragment of its pathway.

reaction | equation | compartment | EC | gene rule | PMID
Succinate:CoA ligase (ADP-forming) | ATP + CoA + Succinate ⇌ ADP + Phosphate + Succinyl-CoA | cytosol | 6.2.1.5 | sucC and sucD | -
Isocitrate:NADP+ oxidoreductase (decarboxylating) | NADP + Isocitrate ⇌ NADPH + H+ + Oxalosuccinate | cytosol | 1.1.1.42 | BBBR_RS05360 | -
oxalosuccinate carboxy-lyase (2-oxoglutarate-forming) | H+ + Oxalosuccinate → CO2 + 2-Oxoglutarate | cytosol | 1.1.1.42, 4.1.1.- | BBBR_RS05360 | -
isocitrate hydro-lyase (cis-aconitate-forming) | Isocitrate ⇌ H2O + cis-Aconitate | cytosol | 4.2.1.3 | acnA | -
citrate hydro-lyase (cis-aconitate-forming) | Citrate ⇌ H2O + cis-Aconitate | cytosol | 4.2.1.3, 4.2.1.4 | acnA | -
acetyl-CoA:oxaloacetate C-acetyltransferase (thioester-hydrolysing) | H2O + Acetyl-CoA + Oxaloacetate → CoA + H+ + Citrate | cytosol | 2.3.3.1, 2.3.3.16, 2.3.3.3 | BBBR_RS07615 | -

Genes: BBBR_RS05360, sucC, sucD, acnA, BBBR_RS07615